One subsystem of GCA_002925905.1 (dienerlab/2026_strain_course), a genome-scale metabolic model of an organism or community that the file does not name: 21 reactions and 5 genes.

- CoA + 3-Oxoadipyl-CoA => Acetyl-CoA + Succinyl-CoA in the cytosol. Succinyl-CoA:acetyl-CoA C-acyltransferase (EC 2.3.1.16, 2.3.1.9), encoded by PRDB01000001_1_454 or PRDB01000006_1_122 or PRDB01000007_1_12 or PRDB01000009_1_35 or PRDB01000015_1_96. KEGG R00829; MetaNetX MNXR94967.
- 2 Acetyl-CoA <=> CoA + Acetoacetyl-CoA in the cytosol. Acetyl-CoA:acetyl-CoA C-acetyltransferase (EC 2.3.1.16, 2.3.1.9), encoded by PRDB01000001_1_454 or PRDB01000006_1_122 or PRDB01000007_1_12 or PRDB01000009_1_35 or PRDB01000015_1_96. KEGG R00238; MetaNetX MNXR95194.
- Acetyl-CoA + Propionyl-CoA <=> CoA + 2-Methylacetoacetyl-CoA in the cytosol. acetyl-CoA:propanoyl-CoA 2-C-acetyltransferase (EC 2.3.1.16, 2.3.1.9), encoded by PRDB01000001_1_454 or PRDB01000006_1_122 or PRDB01000007_1_12 or PRDB01000009_1_35 or PRDB01000015_1_96. KEGG R00927; MetaNetX MNXR95195.
- Acetyl-CoA + Butyryl-CoA <=> CoA + 3-Oxohexanoyl-CoA in the cytosol. butanoyl-CoA:acetyl-CoA C-butanoyltransferase (EC 2.3.1.16, 2.3.1.9), encoded by PRDB01000001_1_454 or PRDB01000006_1_122 or PRDB01000007_1_12 or PRDB01000009_1_35 or PRDB01000015_1_96. KEGG R01177; MetaNetX MNXR95196.
- Acetyl-CoA + Octanoyl-CoA <=> CoA + 3-Oxodecanoyl-CoA in the cytosol. Octanoyl-CoA:acetyl-CoA C-acyltransferase (EC 2.3.1.16, 2.3.1.9), encoded by PRDB01000001_1_454 or PRDB01000006_1_122 or PRDB01000007_1_12 or PRDB01000009_1_35 or PRDB01000015_1_96. KEGG R03778; MetaNetX MNXR95198.
- Acetyl-CoA + Myristoyl-CoA <=> CoA + 3-Oxopalmitoyl-CoA in the cytosol. myristoyl-CoA:acetylCoA C-myristoyltransferase (EC 2.3.1.16, 2.3.1.9), encoded by PRDB01000001_1_454 or PRDB01000006_1_122 or PRDB01000007_1_12 or PRDB01000009_1_35 or PRDB01000015_1_96. KEGG R03991; MetaNetX MNXR95203.
- Acetyl-CoA + Decanoyl-CoA <=> CoA + 3-Oxododecanoyl-CoA in the cytosol. Decanoyl-CoA:acetyl-CoA C-acyltransferase (EC 2.3.1.16, 2.3.1.9), encoded by PRDB01000001_1_454 or PRDB01000006_1_122 or PRDB01000007_1_12 or PRDB01000009_1_35 or PRDB01000015_1_96. KEGG R04742; MetaNetX MNXR95200.
- Acetyl-CoA + Hexanoyl-CoA <=> CoA + 3-Oxooctanoyl-CoA in the cytosol. Hexanoyl-CoA:acetyl-CoA C-acyltransferase (EC 2.3.1.16, 2.3.1.9), encoded by PRDB01000001_1_454 or PRDB01000006_1_122 or PRDB01000007_1_12 or PRDB01000009_1_35 or PRDB01000015_1_96. KEGG R04747; MetaNetX MNXR109092.
- CoA + Benzoyl acetyl-CoA <=> H+ + Acetyl-CoA + Benzoyl-CoA in the cytosol. rxn03796 (EC 2.3.1.16, 2.3.1.9), encoded by PRDB01000001_1_454 or PRDB01000006_1_122 or PRDB01000007_1_12 or PRDB01000009_1_35 or PRDB01000015_1_96. KEGG R05506; MetaNetX MNXR109642.
- Acetyl-CoA + Acyl-CoA <=> CoA + 3-Oxoacyl-CoA in the cytosol. Acyl-CoA:acetyl-CoA C-acyltransferase (EC 2.3.1.16, 2.3.1.9), encoded by PRDB01000001_1_454 or PRDB01000006_1_122 or PRDB01000007_1_12 or PRDB01000009_1_35 or PRDB01000015_1_96. KEGG R00391; MetaNetX MNXR100928.
- H+ + CO2 + Acetyl-CoA + 2 Reducedferredoxin <=> Pyruvate + CoA + 2 Oxidizedferredoxin in the cytosol. pyruvate ferredoxin oxidoreductase (EC 1.2.7.1), no gene assigned.
- Acetyl-CoA + Lauroyl-CoA <=> CoA + 3-Oxotetradecanoyl-CoA in the cytosol. Lauroyl-CoA:acetyl-CoA C-acyltransferase (EC 2.3.1.16, 2.3.1.9), encoded by PRDB01000001_1_454 or PRDB01000006_1_122 or PRDB01000007_1_12 or PRDB01000009_1_35 or PRDB01000015_1_96. KEGG R03858; MetaNetX MNXR95201.
- Acetyl-CoA + OPC6-CoA <=> CoA + 3-Oxo-OPC8-CoA in the cytosol. rxn07681 (EC 2.3.1.16, 2.3.1.9), encoded by PRDB01000001_1_454 or PRDB01000006_1_122 or PRDB01000007_1_12 or PRDB01000009_1_35 or PRDB01000015_1_96. KEGG R07891; MetaNetX MNXR111474.
- Acetyl-CoA + OPC4-CoA <=> CoA + 3-Oxo-OPC6-CoA in the cytosol. rxn07685 (EC 2.3.1.16, 2.3.1.9), encoded by PRDB01000001_1_454 or PRDB01000006_1_122 or PRDB01000007_1_12 or PRDB01000009_1_35 or PRDB01000015_1_96. KEGG R07895; MetaNetX MNXR111478.
- Acetyl-CoA + (+)-7-Isojasmonic acid CoA <=> CoA + 3-Oxo-OPC4-CoA in the cytosol. rxn07689 (EC 2.3.1.16, 2.3.1.9), encoded by PRDB01000001_1_454 or PRDB01000006_1_122 or PRDB01000007_1_12 or PRDB01000009_1_35 or PRDB01000015_1_96. KEGG R07899; MetaNetX MNXR111482.
- Acetyl-CoA + (4Z,7Z,10Z,13Z,16Z,19Z)-Docosahexaenoyl-CoA <=> CoA + (6Z,9Z,12Z,15Z,18Z,21Z)-3-Oxotetracosahexa-6,9,12,15,18,21-enoyl-CoA in the cytosol. rxn07727 (EC 2.3.1.16, 2.3.1.9), encoded by PRDB01000001_1_454 or PRDB01000006_1_122 or PRDB01000007_1_12 or PRDB01000009_1_35 or PRDB01000015_1_96. KEGG R07937; MetaNetX MNXR111520.
- Acetyl-CoA + (4Z,7Z,10Z,13Z,16Z)-Docosapentaenoyl-CoA <=> CoA + (6Z,9Z,12Z,15Z,18Z)-3-Oxotetracosapenta-6,9,12,15,18-enoyl-CoA in the cytosol. rxn07743 (EC 2.3.1.16, 2.3.1.9), encoded by PRDB01000001_1_454 or PRDB01000006_1_122 or PRDB01000007_1_12 or PRDB01000009_1_35 or PRDB01000015_1_96. KEGG R07953; MetaNetX MNXR111536.
- CoA + 7-Methyl-3-oxo-6-octenoyl-CoA <=> Acetyl-CoA + 5-Methylhex-4-enoyl-CoA in the cytosol. 7-methyl-3-oxo-6-octenoyl-CoA:acetyl-CoA C-acyltransferase (EC 2.3.1.16, 2.3.1.9), encoded by PRDB01000001_1_454 or PRDB01000006_1_122 or PRDB01000007_1_12 or PRDB01000009_1_35 or PRDB01000015_1_96. KEGG R08091; MetaNetX MNXR111670.
- CoA + 5-Methyl-3-oxo-4-hexenoyl-CoA <=> H+ + Acetyl-CoA + Dimethylacryloyl-CoA in the cytosol. 3-methylcrotonyl-CoA:acetyl-CoA C-acyltransferase (EC 2.3.1.16, 2.3.1.9), encoded by PRDB01000001_1_454 or PRDB01000006_1_122 or PRDB01000007_1_12 or PRDB01000009_1_35 or PRDB01000015_1_96. KEGG R08095; MetaNetX MNXR111674.
- CoA + 3alpha,7alpha-Dihydroxy-5beta-24-oxocholestanoyl-CoA => Propionyl-CoA + Chenodeoxyglycocholoyl-CoA in the cytosol. acetyl-CoA C-acyltransferase, putative / 3-ketoacyl-CoA thiolase, putative (EC 2.3.1.16, 2.3.1.9), encoded by PRDB01000001_1_454 or PRDB01000006_1_122 or PRDB01000007_1_12 or PRDB01000009_1_35 or PRDB01000015_1_96.
- CoA + 3-Oxostearoyl-CoA => H+ + Acetyl-CoA + Palmitoyl-CoA in the cytosol. 3-ketoacyl-CoA thiolase (EC 2.3.1.16, 2.3.1.9), encoded by PRDB01000001_1_454 or PRDB01000006_1_122 or PRDB01000007_1_12 or PRDB01000009_1_35 or PRDB01000015_1_96.

Subsystem: isopropanol biosynthesis (engineered)